One subsystem of Aliivibrio_sp_A16_bc60_testmultiplegenomes (TheMEMOLab/SalmonMicrobialGenomeAtlas_SMGA), a genome-scale metabolic model of an organism or community that the file does not name: 10 reactions and 10 genes.
The model file names no subsystems; reactions are grouped by the subsystem or pathway that their identifiers have in BiGG, VMH, KEGG or MetaCyc, so a group may be only a fragment of its pathway.

1. Thiamin hydrolase, EC 3.5.99.2
   H2O + Thiamin → H+ + 4-Amino-5-hydroxymethyl-2-methylpyrimidine + 4-Methyl-5-(2-hydroxyethyl)-thiazole  (cytosol)
   Genes: Aliivibrio_sp._A16_bc60__testmultiplegenomes.RAST.CDS.4189 or Aliivibrio_sp._A16_bc60__testmultiplegenomes.RAST.CDS.4188

2. ATP 4 amino 5 hydroxymethyl 2 methylpyrimidine 5 phosphotransferase, EC 2.7.1.49
   ATP + 4-Amino-5-hydroxymethyl-2-methylpyrimidine → H+ + ADP + 4-Amino-2-methyl-5-phosphomethylpyrimidine  (cytosol)
   Genes: Aliivibrio_sp._A16_bc60__testmultiplegenomes.RAST.CDS.4193

3. ATP 4 amino 2 methyl 5 phosphomethylpyrimidine phosphotransferase, EC 2.7.4.7
   ATP + H+ + 4-Amino-2-methyl-5-phosphomethylpyrimidine → ADP + 2-Methyl-4-amino-5-hydroxymethylpyrimidine diphosphate  (cytosol)
   Genes: Aliivibrio_sp._A16_bc60__testmultiplegenomes.RAST.CDS.4193

4. 2 methyl 4 amino 5 hydroxymethylpyrimidine diphosphate 4 methyl 5 2 phosphoethyl thiazole 2 methyl 4 aminopyridine 5 methenyltransferase, EC 2.5.1.3
   4-Methyl-5-(2-phosphoethyl)-thiazole + 2-Methyl-4-amino-5-hydroxymethylpyrimidine diphosphate → Diphosphate + Thiamin monophosphate  (cytosol)
   Genes: Aliivibrio_sp._A16_bc60__testmultiplegenomes.RAST.CDS.647 or Aliivibrio_sp._A16_bc60__testmultiplegenomes.RAST.CDS.4186

5. ATP thiamin phosphate phosphotransferase, EC 2.7.4.16
   ATP + H+ + Thiamin monophosphate → ADP + Thiamine diphosphate  (cytosol)
   Genes: Aliivibrio_sp._A16_bc60__testmultiplegenomes.RAST.CDS.1324

6. thiamine phosphate diphosphorylase, EC 2.5.1.3
   2 H+ + 2-Methyl-4-amino-5-hydroxymethylpyrimidine diphosphate + 2-(2-Carboxy-4-methylthiazol-5-yl)ethyl phosphate → Diphosphate + CO2 + Thiamin monophosphate  (cytosol)
   Genes: Aliivibrio_sp._A16_bc60__testmultiplegenomes.RAST.CDS.647 or Aliivibrio_sp._A16_bc60__testmultiplegenomes.RAST.CDS.4186

7. thiC gene name, EC 4.1.99.17
   S-Adenosyl-L-methionine + 5-amino-1-(5-phospho-D-ribosyl)imidazole ⇌ H+ + L-Methionine + Formate + 4-Amino-2-methyl-5-phosphomethylpyrimidine + 5'-Deoxyadenosine + Carbon monoxide  (cytosol)
   Genes: Aliivibrio_sp._A16_bc60__testmultiplegenomes.RAST.CDS.646

8. ATP 4 methyl 5 2 hydroxyethyl thiazole 2 phosphotransferase, EC 2.7.1.50
   ATP + 4-Methyl-5-(2-hydroxyethyl)-thiazole → H+ + ADP + 4-Methyl-5-(2-phosphoethyl)-thiazole  (cytosol)
   Genes: Aliivibrio_sp._A16_bc60__testmultiplegenomes.RAST.CDS.4187

9. ATP thiamine phosphotransferase, EC 2.7.1.89
   ATP + Thiamin → H+ + ADP + Thiamin monophosphate  (cytosol)
   Genes: Aliivibrio_sp._A16_bc60__testmultiplegenomes.RAST.CDS.1777

10. 1 Deoxy D xylulose 5 phosphate pyruvate lyase carboxylating, EC 2.2.1.7
   H+ + Pyruvate + Glyceraldehyde 3-phosphate → CO2 + 1-deoxy-D-xylulose 5-phosphate  (cytosol)
   Genes: Aliivibrio_sp._A16_bc60__testmultiplegenomes.RAST.CDS.1330

Subsystem: Thiamine metabolism